KBase model GCF_000271665.2: Cysteine and methionine metabolism
Organism: Pelosinus fermentans JBW45
17 reactions and 23 genes.
The model file names no subsystems; reactions are grouped by the subsystem or pathway that their identifiers have in BiGG, VMH, KEGG or MetaCyc, so a group may be only a fragment of its pathway.

- Acetyl-CoA + L-Serine -> CoA + O-Acetyl-L-serine in the cytosol. acetyl-CoA:L-serine O-acetyltransferase (EC 2.3.1.30), encoded by JBW_RS17835 and JBW_RS19345 and JBW_RS00300.
- H2S + O-Acetyl-L-serine -> Acetate + L-Cysteine in the cytosol. O3-acetyl-L-serine:hydrogen-sulfide 2-amino-2-carboxyethyltransferase (EC 2.5.1.47, 2.5.1.65), encoded by JBW_RS14505.
- L-Cysteine + O-Acetyl-L-homoserine <-> Acetate + H+ + Cystathionine in the cytosol. O-Acetyl-L-homoserine succinate-lyase (adding cysteine) (EC 2.5.1.48), encoded by JBW_RS14520.
- H2O + L-Cysteine -> NH3 + Pyruvate + H+ + H2S in the cytosol. L-Cysteine hydrogen-sulfide-lyase (deaminating; pyruvate-forming) (EC 4.1.99.1, 4.4.1.1, 4.4.1.28), encoded by JBW_RS05865 or (JBW_RS18065 and JBW_RS09255 and JBW_RS14515).
- H2S + O-Succinyl-L-homoserine -> Succinate + Homocysteine in the cytosol. O4-succinyl-L-homoserine:hydrogen sulfide S-(3-amino-3-carboxypropyl)transferase (EC 2.5.1.-, 2.5.1.48), encoded by JBW_RS20915.
- Homocysteine + 5-Methyltetrahydrofolate <-> L-Methionine + Tetrahydrofolate in the cytosol. 5-Methyltetrahydrofolate:L-homocysteine S-methyltransferase (EC 2.1.1.13), encoded by JBW_RS23630 or JBW_RS23625.
- H2O + ATP + L-Methionine -> Phosphate + PPi + S-Adenosyl-L-methionine + H+ in the cytosol. ATP:L-methionine S-adenosyltransferase (EC 2.5.1.6), encoded by JBW_RS10330 and JBW_RS06190.
- S-Adenosyl-L-methionine + H+ -> CO2 + S-Adenosylmethioninamine in the cytosol. S-adenosyl-L-methionine carboxy-lyase [(5-deoxy-5-adenosyl)(3-aminopropyl)methylsulfonium-forming] (EC 4.1.1.50), encoded by JBW_RS20675 or JBW_RS19435.
- Putrescine + S-Adenosylmethioninamine -> H+ + 5-Methylthioadenosine + Spermidine in the cytosol. S-Adenosylmethioninamine:putrescine 3-aminopropyltransferase (EC 2.5.1.16), encoded by JBW_RS20865 and JBW_RS07250.
- Phosphate + 5-Methylthioadenosine <-> Adenine + methylthioribose-1-phosphate in the cytosol. S-methyl-5'-thioadenosine:phosphate S-methyl-5-thio-alpha-D-ribosyl-transferase (EC 2.4.2.28), encoded by JBW_RS11195.
- methylthioribose-1-phosphate <-> methylthioribulose-1-phosphate in the cytosol. 5-Methylthio-5-deoxy-D-ribose-1-phosphate ketol-isomerase (EC 5.3.1.23), encoded by JBW_RS11200.
- H2O + L-Methionine + trdox <-> L-Methionine S-oxide + trdrd in the cytosol. L-methionine:oxidized-thioredoxin S-oxidoreductase (EC 1.8.4.13, 1.8.4.14), encoded by JBW_RS20780.
- H2S2O3 + O-Acetyl-L-homoserine + trdrd -> Acetate + H+ + Sulfite + Homocysteine + trdox in the cytosol. O-acetyl-L-homoserine acetate-lyase (L-homocysteine forming), encoded by JBW_RS20915.
- H2O + S-Adenosyl-homocysteine <-> Homocysteine + Adenosine in the cytosol. S-Adenosyl-L-homocysteine hydrolase (EC 3.3.1.1), encoded by JBW_RS11205.
- H2S + O-Acetyl-L-homoserine -> Acetate + Homocysteine in the cytosol. O-acetyl-L-homoserine:hydrogen sulfide S-(3-amino-3-carboxypropyl)transferase (EC 2.5.1.49, 4.2.99.10), encoded by JBW_RS20915.
- Succinyl-CoA + L-Homoserine -> CoA + O-Succinyl-L-homoserine in the cytosol. Succinyl-CoA:L-homoserine O-succinyltransferase (EC 2.3.1.46), encoded by JBW_RS14335.
- H2O + O-Succinyl-L-homoserine -> NH3 + Succinate + H+ + 2-Oxobutyrate in the cytosol. O-Succinyl-L-homoserine succinate-lyase (deaminating; 2-oxobutanoate-forming) (EC 2.5.1.48, 4.3.1.-), encoded by JBW_RS14520.